Organism: Escherichia coli IHE3034
Category: Metabolite Pathway / Metabolic
Propagated by homology from SMP0002073

Description:
The pathway begins with the introduction of deoxycytidine into the cytosol, either through a nupG symporter or a nupC symporter. Once inside it is deaminated when reacting with a water molecule, a hydrogen ion and a deoxycytidine deaminase resulting in the release of an ammonium and a deoxyuridine. Deoxyuridine can also be imported through a nupG symporter or a nupC symporter. Deoxyuridine can react with an ATP through a deoxyuridine kinase resulting in the release of a ADP , a hydrogen ion and a dUMP. Deoxyuridine can also react with a phosphate through a uracil phosphorylase resulting in the release of a uracil and a deoxy-alpha-D-ribose 1-phosphate. This compound in turn reacts with a thymine through a thymidine phosphorylase resulting in the release of a phosphate and a thymidine. Thymidine in turn reacts with an ATP through a thymidine kinase resulting in a release of an ADP, a hydrogen ion and a dTMP

References:
PMID 2060797, PMID 2041474, PMID 7773397, PMID 7610040, PMID 9278503, PMID 16738553, PMID 2575702, PMID 1567863, PMID 8022285, PMID 9205837, PMID 3311747

Pathway: Salvage Pathways of Pyrimidine Deoxyribonucleotides (SMP0503087)